Cardiolipin Biosynthesis CL(8:0/i-12:0/i-12:0/14:0) (SMP0429410)

Organism: Mus musculus
Category: Metabolite Pathway / Metabolic

Description:
Cardiolipin (CL) is an important component of the inner mitochondrial membrane where it constitutes about 20% of the total lipid composition. It is essential for the optimal function of numerous enzymes that are involved in mitochondrial energy metabolism (Wikipedia). Cardiolipin biosynthesis occurs mainly in the mitochondria, but there also exists an alternative synthesis route for CDP-diacylglycerol that takes place in the endoplasmic reticulum. This second route may supplement this pathway. All membrane-localized enzymes are coloured dark green in the image. First, dihydroxyacetone phosphate (or glycerone phosphate) from glycolysis is used by the cytosolic enzyme glycerol-3-phosphate dehydrogenase [NAD(+)] to synthesize sn-glycerol 3-phosphate. Second, the mitochondrial outer membrane enzyme glycerol-3-phosphate acyltransferase esterifies an acyl-group to the sn-1 position of sn-glycerol 3-phosphate to form 1-acyl-sn-glycerol 3-phosphate (lysophosphatidic acid or LPA). Third, the enzyme 1-acyl-sn-glycerol-3-phosphate acyltransferase converts LPA into phosphatidic acid (PA or 1,2-diacyl-sn-glycerol 3-phosphate) by esterifying an acyl-group to the sn-2 position of the glycerol backbone. PA is then transferred to the inner mitochondrial membrane to continue cardiolipin synthesis. Fourth, magnesium-dependent phosphatidate cytidylyltransferase catalyzes the conversion of PA into CDP-diacylglycerol. Fifth, CDP-diacylglycerol--glycerol-3-phosphate 3-phosphatidyltransferase synthesizes phosphatidylglycerophosphate (PGP). Sixth, phosphatidylglycerophosphatase and protein-tyrosine phosphatase dephosphorylates PGP to form phosphatidylglycerol (PG). Last, cardiolipin synthase catalyzes the synthesis of cardiolipin by transferring a phosphatidyl group from a second CDP-diacylglycerol to PG. It requires a divalent metal cation cofactor.

References:
PMID 3027100, PMID 3755721, PMID 3015943, PMID 1721057, PMID 16682971, PMID 16141072